Exchange and demand reactions in Cylindrospermopsis raciborskii
Subsystem of Cylindrospermopsis_raciborskii_CS-505_net_KBase_model (jackmeersman/ComputationalBiologyResearch), a genome-scale metabolic model of Cylindrospermopsis raciborskii. It holds 73 reactions.

Boundary reactions, extracellular_0, both ways: H+; Pb; L-alanylglycine; ala-L-Thr-L; PPi; ala-L-glu-L; Cd2+; Cbl; Glycerol-3-phosphate; H2O; Ca2+; Cu2+; L-Leucine; Cys-Gly; NH3; hexanesulfonate; Gly-Met; Phosphate; Zn2+; ala-L-asp-L; ethanesulfonate; Taurine; Gly-Phe; Gly-Cys; Gly-Gln; Mg; K+; Arsenate; Isethionate; butanesulfonate; Gly-Tyr; Sulfate; fe3; Na+; Co2+; Cl-; Hg2+; Ala-Leu; Nitrate; L-Cysteate; gly-asp-L; MOPS; Sulfoacetate; gly-pro-L; H2S2O3; Gly-Leu; L-Tyrosine; L-Isoleucine; BIOT; Mn2+; O2; gly-glu-L; methanesulfonate; Ala-Gln; Arsenite; met-L-ala-L; L-Valine; gly-asn-L; Ala-His; CO2; dATP; Adenosine; Riboflavin; Myristic acid; Thiamine phosphate; Folate; dGTP; Spermidine; 4-Hydroxybenzoate; ocdca; meso-2,6-Diaminopimelate.
Boundary reactions, cytosol_0, both ways: glycogen(n-1); Biomass.